One subsystem of Path2Models BMID000000140966, a genome-scale metabolic model of Chloroflexus aurantiacus (strain ATCC 29366 / DSM 635 / J-10-fl): 8 reactions and 11 genes.
The model assigns no subsystems; reactions are grouped by the KEGG pathway of their KEGG reaction, so a group may be only a fragment of its pathway. Arrows are two-way because the pipeline did not curate directions.

reaction | equation | compartment | EC | gene rule | PMID
R03898 | H2O + citraconate(2-) <=> D-erythro-3-methylmalate(2-) | intracellular | 4.2.1.35 | Caur_0168 or Caur_0169 | -
(2R,3S)-3-methylmalate:NAD+ oxidoreductase | NADH(2-) + CO(2) + 2-oxobutanoate <=> D-erythro-3-methylmalate(2-) + NAD(+) | intracellular | 1.1.1.85, 1.1.1.n5 | Caur_0041 | -
(R)-2-Methylmalate hydro-lyase | H2O + citraconate(2-) <=> D-citramalate(2-) | intracellular | 4.2.1.35 | Caur_0168 or Caur_0169 | -
pyruvate:pyruvate acetaldehydetransferase (decarboxylating) | H(+) + 2 pyruvate <=> CO(2) + 2-acetyllactate | intracellular | 2.2.1.6, 4.1.3.18 | Caur_0163 or Caur_0164 or MetaCyc_GIXU_164_MONOMER or MetaCyc_GIXU_165_MONOMER | -
R05076 | H2O + mesaconyl-C1-CoA <=> (2R,3S)-β-methylmalyl-CoA | intracellular | - | Caur_0173 | -
L-erythro-3-Methylmalyl-CoA glyoxylate-lyase (propanoyl-CoA-forming) | glyoxylate + propionyl-CoA(4-) <=> (2R,3S)-β-methylmalyl-CoA | intracellular | 4.1.3.24 | Caur_0174 | -
Itaconate:CoA ligase (ADP-forming) | CoA + itaconate(2-) + ATP <=> itaconyl-CoA(5-) + ADP + phosphate | intracellular | 6.2.1.5 | Caur_0702 or Caur_1121 | -
(3S)-citramalyl-CoA pyruvate-lyase (acetyl-CoA-forming) | acetyl-CoA(4-) + pyruvate <=> (3S)-citramalyl-CoA(5-) | intracellular | 4.1.3.22, 4.1.3.24, 4.1.3.25 | Caur_0174 | -

Genes: Caur_0168, Caur_0169, Caur_0041, Caur_0163, Caur_0164, MetaCyc_GIXU_164_MONOMER, MetaCyc_GIXU_165_MONOMER, Caur_0173, Caur_0702, Caur_1121, Caur_0174

Subsystem: C5-Branched dibasic acid metabolism